One subsystem of NT5072 (franciscozorrilla/melanie_screen_GEMs), a genome-scale metabolic model of an organism or community that the file does not name: 6 reactions and 6 genes.
The model file names no subsystems; reactions are grouped by the subsystem or pathway that their identifiers have in BiGG, VMH, KEGG or MetaCyc, so a group may be only a fragment of its pathway.

1. Alanine racemase, EC 5.1.1.1
   L-Alanine <-> D-Alanine  (cytosol)
   Genes: NZ_JVGP01000033_1_35

2. L-alanine transaminase, EC 2.6.1.2
   2-Oxoglutarate + L-Alanine <-> L-Glutamate + Pyruvate  (cytosol)
   Genes: NZ_JVGP01000033_1_40

3. Aspartate transaminase, EC 2.6.1.1
   2-Oxoglutarate + L-Aspartate <-> L-Glutamate + Oxaloacetate  (cytosol)
   Genes: NZ_JVGP01000013_1_49

4. L-asparaginase, EC 3.5.1.38
   L-Asparagine + H2O -> L-Aspartate + Ammonium  (cytosol)
   Genes: NZ_JVGP01000033_1_37

5. Asparagine synthase (glutamine-hydrolysing), EC 6.3.5.4
   L-Aspartate + ATP + L-Glutamine + H2O -> AMP + L-Asparagine + L-Glutamate + H+ + Diphosphate  (cytosol)
   Genes: NZ_JVGP01000035_1_14

6. Asparagine synthetase, EC 6.3.1.1
   L-Aspartate + ATP + Ammonium -> AMP + L-Asparagine + H+ + Diphosphate  (cytosol)
   Genes: NZ_JVGP01000012_1_108

Genes: NZ_JVGP01000033_1_35, NZ_JVGP01000033_1_40, NZ_JVGP01000033_1_37, NZ_JVGP01000035_1_14, NZ_JVGP01000012_1_108, NZ_JVGP01000013_1_49

Subsystem: Alanine and Aspartate Metabolism